Cardiolipin Biosynthesis CL(a-13:0/i-20:0/i-18:0/18:2(9Z,11Z))[rac] (PW498829)

Organism: Homo sapiens
Category: Metabolic

Summary:
Cardiolipin (CL) is an important component of the inner mitochondrial membrane where it constitutes about 20% of the total lipid composition. It is essential for the optimal function of numerous enzymes that are involved in mitochondrial energy metabolism (Wikipedia). Cardiolipin biosynthesis occurs mainly in the mitochondria, but there also exists an alternative synthesis route for CDP-diacylglycerol that takes place in the endoplasmic reticulum. This second route may supplement this pathway. All membrane-localized enzymes are coloured dark green in the image. First, dihydroxyacetone phosphate (or glycerone phosphate) from glycolysis is used by the cytosolic enzyme glycerol-3-phosphate dehydrogenase [NAD(+)] to synthesize sn-glycerol 3-phosphate. Second, the mitochondrial outer membrane enzyme glycerol-3-phosphate acyltransferase esterifies an acyl-group to the sn-1 position of sn-glycerol 3-phosphate to form 1-acyl-sn-glycerol 3-phosphate (lysophosphatidic acid or LPA). Third, the enzyme 1-acyl-sn-glycerol-3-phosphate acyltransferase converts LPA into phosphatidic acid (PA or 1,2-diacyl-sn-glycerol 3-phosphate) by esterifying an acyl-group to the sn-2 position of the glycerol backbone. PA is then transferred to the inner mitochondrial membrane to continue cardiolipin synthesis. Fourth, magnesium-dependent phosphatidate cytidylyltransferase catalyzes the conversion of PA into CDP-diacylglycerol. Fifth, CDP-diacylglycerol--glycerol-3-phosphate 3-phosphatidyltransferase synthesizes phosphatidylglycerophosphate (PGP). Sixth, phosphatidylglycerophosphatase and protein-tyrosine phosphatase dephosphorylates PGP to form phosphatidylglycerol (PG). Last, cardiolipin synthase catalyzes the synthesis of cardiolipin by transferring a phosphatidyl group from a second CDP-diacylglycerol to PG. It requires a divalent metal cation cofactor.

Proteins:
Glycerol-3-phosphate dehydrogenase [NAD(+)], cytoplasmic (GPD1, P21695); 1-Acyl-sn-glycerol-3-phosphate acyltransferase epsilon (AGPAT5, Q9NUQ2); Phosphatidate cytidylyltransferase 2 (CDS2, O95674); CDP-diacylglycerol--glycerol-3-phosphate 3-phosphatidyltransferase, mitochondrial (PGS1, Q32NB8); Phosphatidylglycerophosphatase and protein-tyrosine phosphatase 1 (PTPMT1, Q8WUK0); Cardiolipin synthase (CRLS1, Q9UJA2); Glycerol-3-phosphate acyltransferase

Genes in the diagram:
GPAM

Metabolites:
Anteisotridecanoyl-CoA; CDP-DG(a-13:0/i-20:0); CDP-DG(i-18:0/18:2(9Z,11Z)); Coenzyme A; Cytidine monophosphate; Cytidine triphosphate; Dihydroxyacetone phosphate; Glycerol 3-phosphate; Hydrogen Ion; Isoeicosanoyl-CoA; LysoPA(a-13:0/0:0); NAD; NADH; PA(a-13:0/i-20:0); PG(16:0/16:0); PGP(a-13:0/i-20:0); Phosphate; Pyrophosphate; Water

Reactions among these elements:
1. Dihydroxyacetone phosphate + NADH => Glycerol 3-phosphate + NAD; catalyst: Glycerol-3-phosphate dehydrogenase [NAD(+)], cytoplasmic (GPD1)
2. Anteisotridecanoyl-CoA + Glycerol 3-phosphate => Coenzyme A + LysoPA(a-13:0/0:0); catalyst: Glycerol-3-phosphate acyltransferase (GPAM)
3. LysoPA(a-13:0/0:0) + Isoeicosanoyl-CoA => PA(a-13:0/i-20:0) + Coenzyme A; catalyst: 1-Acyl-sn-glycerol-3-phosphate acyltransferase epsilon (AGPAT5)
4. Cytidine triphosphate + PA(a-13:0/i-20:0) => Pyrophosphate + CDP-DG(a-13:0/i-20:0); catalyst: Phosphatidate cytidylyltransferase 2 (CDS2)
5. CDP-DG(a-13:0/i-20:0) + Glycerol 3-phosphate => PGP(a-13:0/i-20:0) + Cytidine monophosphate; catalyst: CDP-diacylglycerol--glycerol-3-phosphate 3-phosphatidyltransferase, mitochondrial (PGS1)

References:
PMID 16678169, PMID 21173190, PMID 22409430, PMID 16460752